One subsystem of AGORA2 Bacillus cereus VD118, a genome-scale metabolic model of Bacillus cereus VD118, version 2.01: 21 reactions and 50 genes.

1. alpha-amino acid:NADP+ oxidoreductase (deaminating)
   alpha-Amino acid + H2O + NADP+ <=> 2-Oxocarboxylate + NADPH + Ammonium  (cytosol)
   Genes: WP_002145827.1 or IIQ_RS21900

2. L-amino-aicd:NAD+ oxidoreductase (deaminating)
   H2O + L-2-Amino acid + NAD+ <=> 2-Oxocarboxylate + NADH + Ammonium  (cytosol)
   Genes: IIQ_RS21900 or WP_002145827.1

3. 2-Oxo-acid carboxy-lyase
   2-Oxocarboxylate + H+ <=> Aldehyde + CO2  (cytosol)
   Genes: IIQ_RS13285

4. primary_alcohol:NAD+ oxidoreductase
   Primary alcohol + NAD+ <=> Aldehyde + H+ + NADH  (cytosol)
   Genes: IIQ_RS11785 or WP_016104993.1 or IIQ_RS13515 or WP_016103793.1 or IIQ_RS22900

5. D-Amino acid:pyruvate aminotransferase
   D-Amino acid + H+ + Pyruvate <=> 2-Oxocarboxylate + D-alanine  (cytosol)
   Genes: WP_002159840.1 or WP_016104740.1

6. ADP:alpha-D-aldose-1-phosphate adenylyltransferase
   ADP + beta-L-Aldose 1-phosphate <=> ADP-aldose + phosphate  (cytosol)
   Genes: WP_016104294.1

7. Amide hydrolase
   Amide + H2O <=> R total + Ammonium  (cytosol)
   Genes: (IIQ_RS11910 or IIQ_RS01820) or (IIQ_RS12535 or WP_016104840.1) or (WP_016105451.1 or WP_016105276.1 or WP_016105046.1 or IIQ_RS16495 or IIQ_RS13820 or IIQ_RS15365)

8. cyclic 2,3-diphosphoglycerate synthase
   2,3-bisphosphonato-D-glycerate(5-) + ATP + H+ <=> ADP + Cyclic 2,3-bisphospho-D-glycerate + phosphate  (cytosol)
   Genes: IIQ_RS00060 or WP_002159614.1

9. 2-Deoxyribonucleoside triphosphate:oxydized-thioredoxin 2-oxidoreductase
   2-Deoxyribonucleoside triphosphate + H2O + Oxidized thioredoxin <=> Ribonucleoside triphosphate + Reduced thioredoxin  (cytosol)
   Genes: WP_002160930.1

10. D-Glyceraldehyde 3-phosphate phosphatase
   L-arginine + Glyceraldehyde 3-phosphate <=> H+ + L-N2-(2-Carboxyethyl)arginine + phosphate  (cytosol)
   Genes: IIQ_RS27315 or WP_016106702.1 or IIQ_RS27560 or WP_002159770.1

11. Carboxylic Acid Dissociation, EC 4.2.1.1
   CO2 + H2O <=> H+ + Bicarbonate  (cytosol)
   Genes: WP_002159926.1 or IIQ_RS26430 or WP_002160110.1 or IIQ_RS03695 or IIQ_RS25085

12. Peptidylproline Cis-Trans-Isomerase, EC 5.2.1.8
   Peptidylproline-(Omega=0) <=> Peptidylproline-(Omega=180)  (cytosol)
   Genes: WP_016102541.1 or WP_002159010.1 or WP_002202103.1

13. Histone Acetyltransferase, EC 2.3.1.48
   Histone-N6-Acetyl-L-Lysine + CoA <=> Histone-L-Lysine + Acetyl-CoA  (cytosol)
   Genes: WP_016103340.1

14. S-Adenosyl-L-Methionine:tRNA Guanine N7-Methyltransferase;, EC 2.1.1.33
   tRNA-Containing-N7-Methylguanine + S-Adenosyl-L-homocysteine + H+ <=> tRNA-Guanine + S-Adenosyl-L-methionine  (cytosol)
   Genes: WP_016103890.1

15. alcohol:NAD+ oxidoreductase
   2-Hydroxymethylnaphthalene + NAD+ <=> 2-Naphthaldehyde + H+ + NADH  (cytosol)
   Genes: WP_016104993.1 or IIQ_RS13515 or IIQ_RS11785 or IIQ_RS22900 or WP_016103793.1

16. alcohol:NAD+ oxidoreductase
   1-Hydroxymethylnaphthalene + NAD+ <=> 1-Naphthaldehyde + H+ + NADH  (cytosol)
   Genes: IIQ_RS13515 or WP_016104993.1 or IIQ_RS11785 or IIQ_RS22900 or WP_016103793.1

17. [Acetyl-CoA carboxylase] phosphate phosphohydrolase
   [Acetyl-CoA carboxylase] phosphate + H2O <=> [Acetyl-CoA carboxylase] + H+ + phosphate  (cytosol)
   Genes: WP_016106715.1 or WP_016105507.1

18. Peroxidase (Multiple Substrates), EC 1.11.1.21, 1.11.1.6, 1.11.1.7
   Hydrogen peroxide + methanol => formaldehyde + 2 H2O  (cytosol)
   Genes: WP_016105220.1 or IIQ_RS15055 or IIQ_RS03210 or WP_016104158.1 or IIQ_RS06795 or WP_016103618.1 or IIQ_RS24920

19. Secondary_alcohol:NAD+ oxidoreductase
   Secondary alcohol + NAD+ <=> H+ + Ketone + NADH  (cytosol)
   Genes: WP_016103793.1 or IIQ_RS22900 or IIQ_RS11785 or IIQ_RS13515 or WP_016104993.1

20. CTP:D-Tagatose 6-Phosphate 1-Phosphotransferase
   D-tagatofuranose 6-phosphate(2-) + CTP <=> D-tagatofuranose 1,6-bisphosphate(4-) + CDP + H+  (cytosol)
   Genes: WP_002159650.1 or IIQ_RS28410 or IIQ_RS28405

21. ITP:D-Tagatose 6-Phosphate 1-Phosphotransferase
   D-tagatofuranose 6-phosphate(2-) + ITP(3-) <=> D-tagatofuranose 1,6-bisphosphate(4-) + H+ + IDP(3-)  (cytosol)
   Genes: WP_002159650.1 or IIQ_RS28410 or IIQ_RS28405

Genes: WP_002145827.1, IIQ_RS21900, WP_016104294.1, IIQ_RS11910, IIQ_RS01820, IIQ_RS12535, WP_016104840.1, WP_016105451.1, WP_016105276.1, WP_016105046.1, IIQ_RS16495, IIQ_RS13820, IIQ_RS15365, IIQ_RS00060, WP_002159614.1, WP_002160930.1, IIQ_RS27315, WP_016106702.1, IIQ_RS27560, WP_002159770.1, WP_002159926.1, IIQ_RS26430, WP_002160110.1, IIQ_RS03695, IIQ_RS25085, WP_016102541.1, WP_002159010.1, WP_002202103.1, WP_016103340.1, WP_016103890.1, IIQ_RS13285, WP_016104993.1, IIQ_RS13515, IIQ_RS11785, IIQ_RS22900, WP_016103793.1, WP_016106715.1, WP_016105507.1, WP_016105220.1, IIQ_RS15055, IIQ_RS03210, WP_016104158.1, IIQ_RS06795, WP_016103618.1, IIQ_RS24920, WP_002159840.1, WP_016104740.1, WP_002159650.1, IIQ_RS28410, IIQ_RS28405

Subsystem: Miscellaneous